petroselinate biosynthesis in an organism or community that the file does not name
Subsystem of filtered-Reactions.tbl (DriesClose/Validation-PaRMMoSaHN), a genome-scale metabolic model of an organism or community that the file does not name. It holds 7 reactions and 2 genes.

- H+ + Octanoyl-ACP + Malonyl-acyl-carrierprotein- => CO2 + 3-oxodecanoyl-acp + ACP in the cytosol. Octanoyl-[acyl-carrier protein]:malonyl-[acyl-carrier-protein] C-acyltransferase (decarboxylating) (EC 2.3.1.179, 2.3.1.41), encoded by OCPOBL_03330 or OCPOBL_12785. KEGG R04960; MetaNetX MNXR109251.
- H+ + Myristoyl-ACP + Malonyl-acyl-carrierprotein- => CO2 + ACP + 3-oxohexadecanoyl-acp in the cytosol. Tetradecanoyl-[acyl-carrier protein]:malonyl-[acyl-carrier-protein] C-acyltransferase (decarboxylating) (EC 2.3.1.179, 2.3.1.41), encoded by OCPOBL_03330 or OCPOBL_12785. KEGG R04968; MetaNetX MNXR109257.
- H+ + Dodecanoyl-ACP + Malonyl-acyl-carrierprotein- => CO2 + ACP + 3-oxotetradecanoyl-acp in the cytosol. dodecanoyl-[acyl-carrier-protein]:malonyl-[acyl-carrier-protein] C-acyltransferase (decarboxylating) (EC 2.3.1.179, 2.3.1.41), encoded by OCPOBL_03330 or OCPOBL_12785. KEGG R04726; MetaNetX MNXR109082.
- H+ + Butyryl-ACP + Malonyl-acyl-carrierprotein- => CO2 + ACP + 3-Oxohexanoyl-[acp] in the cytosol. butyryl-[acyl-carrier protein]:malonyl-[acyl-carrier-protein] C-acyltransferase (decarboxylating) (EC 2.3.1.179, 2.3.1.41), encoded by OCPOBL_03330 or OCPOBL_12785. KEGG R04952; MetaNetX MNXR109245.
- H+ + Malonyl-acyl-carrierprotein- + Acetyl-ACP => CO2 + ACP + Acetoacetyl-ACP in the cytosol. Acyl-[acyl-carrier-protein]:malonyl-[acyl-carrier-protein] C-acyltransferase (decarboxylating) (EC 2.3.1.179, 2.3.1.41), encoded by OCPOBL_03330 or OCPOBL_12785. KEGG R04355; MetaNetX MNXR100912.
- H+ + Decanoyl-ACP + Malonyl-acyl-carrierprotein- => CO2 + ACP + 3-oxododecanoyl-acp in the cytosol. Decanoyl-[acyl-carrier protein]:malonyl-[acyl-carrier-protein] C-acyltransferase (decarboxylating) (EC 2.3.1.179, 2.3.1.41), encoded by OCPOBL_03330 or OCPOBL_12785. KEGG R04963; MetaNetX MNXR109254.
- H+ + Hexanoyl-ACP + Malonyl-acyl-carrierprotein- => CO2 + ACP + 3-oxooctanoyl-acp in the cytosol. hexanoyl-[acyl-carrier protein]:malonyl-[acyl-carrier-protein] C-acyltransferase (decarboxylating) (EC 2.3.1.179, 2.3.1.41), encoded by OCPOBL_03330 or OCPOBL_12785. KEGG R04957; MetaNetX MNXR109248.

Genes: OCPOBL_03330, OCPOBL_12785